One subsystem of genome-scale metabolic model for Pseudomonas aeruginosa PAO1 (medeirosfilho1/Integration-paeruginosa), a genome-scale metabolic model of Pseudomonas aeruginosa PAO1: 14 reactions and 12 genes.

1. Cyanate aminohydrolase, EC 4.2.1.104
   3 H+ + H2CO3 + Cyanate → 2 CO2 + NH3  (cytosol)
   Genes: cynS [PA2052]
   Note: PROTEIN_ASSOCIATION: CynS
PROTEIN_CLASS: 4.2.1.104
SOURCE: iMO1056
DGR: -11.34
DGR_ERROR: 5.16
KEGG: null
METACYC: null
BIGG: CYNTAH
IMO1056: CYNTAH
KEGG_PATHWAY: null
METACYC_PATHWAY: null
MODELSEED_PATHWAY: null
REFERENCES: null

2. ethylnitronate:oxygen 2-oxidoreductase (nitrite-forming), EC 1.13.12.16
   O2 + FMNH2 + Ethylnitronate → H2O + FMN + Acetaldehyde + Nitrite  (cytosol)
   Note: PROTEIN_ASSOCIATION: null
PROTEIN_CLASS: 1.13.12.16|1.13.12.16
SOURCE: Curation
DGR: null
DGR_ERROR: null
KEGG: R00025
METACYC: null
BIGG: null
IMO1056: null
KEGG_PATHWAY: Nitrogen metabolism
METACYC_PATHWAY: null
MODELSEED_PATHWAY: null
REFERENCES: null

3. Nitrite reductase (NADH) (cytoplasm), EC 1.6.6.-, 1.7.1.15, 1.7.1.4
   3 NADH + 5 H+ + Nitrite → 2 H2O + 3 NAD + NH3  (cytosol)
   Genes: (PA1779) or (nirD [PA1780] and nirB [PA1781])
   Note: PROTEIN_ASSOCIATION: NasC or (NirD and NirB)
PROTEIN_CLASS: 1.7.1.15
SOURCE: Opt208964
DGR: -91.6
DGR_ERROR: 3.37
KEGG: R00787
METACYC: NIRBD-RXN.c|RXN0-6377.c.metaexp.NAD_NADH
BIGG: NTRIR2x
IMO1056: null
KEGG_PATHWAY: null
METACYC_PATHWAY: Degradation|NITROGEN-DEG|Nitrate-Reduction|Noncarbon-Nutrients|Other-Degradation|PWY-5675|PWY-723
MODELSEED_PATHWAY: null
REFERENCES: null

4. Nitrite reductase (NADPH) (cytoplasm), EC 1.7.1.4
   3 NADPH + 5 H+ + Nitrite → 2 H2O + 3 NADP + NH3  (cytosol)
   Genes: (PA1779) or (nirD [PA1780] and nirB [PA1781])
   Note: PROTEIN_ASSOCIATION: NasC or (NirD and NirB)
PROTEIN_CLASS: 1.7.1.14
SOURCE: Opt208964
DGR: -91.6
DGR_ERROR: 3.37
KEGG: R00789
METACYC: RXN0-6377.c.metaexp.NADP_NADPH
BIGG: NTRIR2y|NTRIRy
IMO1056: null
KEGG_PATHWAY: null
METACYC_PATHWAY: Degradation|NITROGEN-DEG|Nitrate-Reduction|Noncarbon-Nutrients|Other-Degradation|PWY-5675|PWY-723
MODELSEED_PATHWAY: null
REFERENCES: null

5. NADH:hydroxylamine oxidoreductase (periplasm), EC 1.7.1.10, 1.7.99.1
   NADH [cytosol] + 2 H+ [periplasm] + Hydroxylamine [periplasm] → NAD [cytosol] + H2O [periplasm] + NH3 [periplasm]
   Genes: nirS [PA0519]
   Note: PROTEIN_ASSOCIATION: NirS
PROTEIN_CLASS: 1.7.2.1
SOURCE: Curation
DGR: 22.97
DGR_ERROR: 1.49
KEGG: R00143
METACYC: HYDROXYLAMINE-REDUCTASE-NADH-RXN.c
BIGG: null
IMO1056: null
KEGG_PATHWAY: Nitrogen metabolism
METACYC_PATHWAY: null
MODELSEED_PATHWAY: null
REFERENCES: null

6. Nitric oxide dioxygenase (NAD) (cytoplasm), EC 1.14.12.17
   NADH + 2 O2 + 2 NO → NAD + H+ + 2 Nitrate  (cytosol)
   Genes: fhp [PA2664]
   Note: PROTEIN_ASSOCIATION: Fhp
PROTEIN_CLASS: 1.14.12.17
SOURCE: Opt208964
DGR: -75.86
DGR_ERROR: 1.76
KEGG: R05724
METACYC: R621-RXN.c.metaexp.NAD_NADH
BIGG: NODOx
IMO1056: null
KEGG_PATHWAY: null
METACYC_PATHWAY: null
MODELSEED_PATHWAY: null
REFERENCES: null

7. Nitric oxide dioxygenase (NADP) (cytoplasm), EC 1.14.12.17
   NADPH + 2 O2 + 2 NO → NADP + H+ + 2 Nitrate  (cytosol)
   Genes: fhp [PA2664]
   Note: PROTEIN_ASSOCIATION: Fhp
PROTEIN_CLASS: 1.14.12.17
SOURCE: Opt208964
DGR: -75.86
DGR_ERROR: 1.76
KEGG: R05725
METACYC: R621-RXN.c.metaexp.NADP_NADPH
BIGG: NODO|NODOy
IMO1056: null
KEGG_PATHWAY: null
METACYC_PATHWAY: null
MODELSEED_PATHWAY: null
REFERENCES: null

8. Nitrate reductase (Ubiquinol-8) (periplasm), EC 1.7.99.4
   Menaquinol 8 [cytosol] + Nitrate [periplasm] → Menaquinone 8 [cytosol] + H2O [periplasm] + Nitrite [periplasm]
   Genes: napC [PA1172] and napB [PA1173] and napA [PA1174]
   Note: PROTEIN_ASSOCIATION: NapC and NapB and NapA
PROTEIN_CLASS: 1.7.99.4
SOURCE: Curation
DGR: -17.28
DGR_ERROR: 2.77
KEGG: null
METACYC: null
BIGG: NO3R1bpp
IMO1056: null
KEGG_PATHWAY: null
METACYC_PATHWAY: null
MODELSEED_PATHWAY: null
REFERENCES: null

9. Nitrite reductase (cytochrome) (periplasm), EC 1.7.2.1
   Cytochrome c2+ [cytosol] + 2 H+ [periplasm] + Nitrite [periplasm] → Cytochrome c3+ [cytosol] + H2O [periplasm] + NO [periplasm]
   Genes: nirS [PA0519]
   Note: PROTEIN_ASSOCIATION: NirS
PROTEIN_CLASS: 1.7.2.1
SOURCE: iMO1056|Opt208964
DGR: 28.73
DGR_ERROR: 0.71
KEGG: R00783
METACYC: null
BIGG: NIR
IMO1056: NIR
KEGG_PATHWAY: Nitrogen metabolism
METACYC_PATHWAY: null
MODELSEED_PATHWAY: Scenario:Denitrification/Nitrite to Nitrogen
REFERENCES: null

10. Nitric oxide reductase (NADH) (periplasm), EC 1.7.1.14
   NADH [cytosol] + 2 H+ [cytosol] + 2 NO [periplasm] → H2O [cytosol] + NAD [cytosol] + Nitrous oxide [periplasm]
   Genes: norC [PA0523] and norB [PA0524]
   Note: PROTEIN_ASSOCIATION: NorC and NorB
PROTEIN_CLASS: 1.7.2.5
SOURCE: Opt208964
DGR: -34.17
DGR_ERROR: 1.91
KEGG: R02492
METACYC: RXN-12112.c.metaexp.NAD_NADH
BIGG: NHFRBO|NORx
IMO1056: null
KEGG_PATHWAY: Nitrogen metabolism
METACYC_PATHWAY: null
MODELSEED_PATHWAY: Scenario:Denitrification/Nitrite to Nitrogen
REFERENCES: null

11. Nitrous-oxide reductase (NADH) (periplasm), EC 1.7.99.6
   NADH [cytosol] + Nitrous oxide [periplasm] → H2O [cytosol] + NAD [cytosol] + N2 [periplasm]
   Genes: nosZ [PA3392]
   Note: PROTEIN_ASSOCIATION: NosZ
PROTEIN_CLASS: 1.7.2.4
SOURCE: Opt208964
DGR: 75.7428
DGR_ERROR: 1.97912
KEGG: null
METACYC: null
BIGG: null
IMO1056: null
KEGG_PATHWAY: null
METACYC_PATHWAY: null
MODELSEED_PATHWAY: null
REFERENCES: null

12. Nitrous-oxide reductase (Ubiquinol-8) (periplasm)
   Ubiquinol-8 [cytosol] + Nitrous oxide [periplasm] → H2O [cytosol] + Ubiquinone-8 [cytosol] + N2 [periplasm]
   Genes: nosZ [PA3392]
   Note: PROTEIN_ASSOCIATION: NosZ
PROTEIN_CLASS: 1.7.2.4
SOURCE: iMO1056
DGR: -217.313
DGR_ERROR: 4.35973
KEGG: null
METACYC: null
BIGG: null
IMO1056: NOSR
KEGG_PATHWAY: null
METACYC_PATHWAY: null
MODELSEED_PATHWAY: null
REFERENCES: null

13. Nitric oxide reductase (Ubiquinol-8) (periplasm)
   Ubiquinol-8 [cytosol] + 2 NO [periplasm] → H2O [cytosol] + Ubiquinone-8 [cytosol] + Nitrous oxide [periplasm]
   Genes: norC [PA0523] and norB [PA0524]
   Note: PROTEIN_ASSOCIATION: NorC and NorB
PROTEIN_CLASS: 1.7.2.5
SOURCE: iMO1056
DGR: null
DGR_ERROR: 2
KEGG: null
METACYC: null
BIGG: null
IMO1056: NOR
KEGG_PATHWAY: null
METACYC_PATHWAY: null
MODELSEED_PATHWAY: null
REFERENCES: null

14. Nitrate reductase (Menaquinol-8) (periplasm), EC 1.7.99.4
   Menaquinol 8 [cytosol] + Nitrate [periplasm] → Menaquinone 8 [cytosol] + H2O [periplasm] + Nitrite [periplasm]
   Genes: napC [PA1172] and napB [PA1173] and napA [PA1174]
   Note: PROTEIN_ASSOCIATION: NapC and NapB and NapA
PROTEIN_CLASS: 1.7.99.4
SOURCE: Curation
DGR: -181.73
DGR_ERROR: 4.28
KEGG: null
METACYC: null
BIGG: NO3R2bpp
IMO1056: null
KEGG_PATHWAY: null
METACYC_PATHWAY: null
MODELSEED_PATHWAY: null
REFERENCES: null

Subsystem: Nitrogen metabolism